Reactions with no subsystem in an organism or community that the file does not name (part 44 of 102)
Subsystem of gapseq_com (YunliEricHsieh/IMIC), a genome-scale metabolic model of an organism or community that the file does not name. It holds 28846 reactions and 7829 genes.

- MNXM3 + MNXM729972 -> MNXM1 + MNXM40333 + MNXM1103415 in the cytosol_7. MNXR191997_c7, encoded by HLX49_RS02870.
- MNXM3 + MNXM1102163 -> MNXM1 + MNXM40333 + MNXM731882 in the cytosol_7. MNXR190058_c7, encoded by HLX49_RS01000 or HLX49_RS00710 or HLX49_RS06010 or HLX49_RS05990 or HLX49_RS06195 or HLX49_RS12535 or HLX49_RS14125 or HLX49_RS14525.
- MNXM3 + MNXM3059 -> MNXM1 + MNXM40333 + MNXM730898 in the cytosol_7. MNXR95866_c7, encoded by HLX49_RS10685 and HLX49_RS10695.
- H2O + MNXM3 + MNXM1676 -> MNXM1 + MNXM9 + MNXM11 + MNXM1104411 in the cytosol_7. MNXR188840_c7, encoded by HLX49_RS06035.
- MNXM3 + MNXM1103323 -> MNXM1 + MNXM40333 + MNXM1103360 in the cytosol_7. MNXR190609_c7, encoded by HLX49_RS00765.
- MNXM3 + MNXM2282 -> MNXM1 + MNXM11 + MNXM1103323 in the cytosol_7. MNXR188836_c7, encoded by HLX49_RS00200.
- H2O + MNXM3 + MNXM726058 + MNXM90960 -> 5 MNXM1 + MNXM9 + MNXM40333 + MNXM741311 in the cytosol_7. MNXR151668_c7, encoded by HLX49_RS01710.
- MNXM3 + MNXM730948 -> MNXM1 + MNXM40333 + MNXM1641 in the cytosol_7. MNXR153163_c7, encoded by HLX49_RS12370.
- MNXM3 + MNXM734512 -> MNXM40333 + MNXM6057 in the cytosol_7. MNXR149349_c7, encoded by HLX49_RS05345.
- MNXM3 + MNXM60 + MNXM1105983 -> MNXM1 + MNXM9 + MNXM40333 + MNXM737371 in the cytosol_7. MNXR134814_c7, encoded by HLX49_RS02335 or HLX49_RS11040 or HLX49_RS12470.
- MNXM737371 -> MNXM728322 in the cytosol_7. MNXR95645_c7_r, encoded by HLX49_RS00485.
- MNXM728322 -> MNXM737371 in the cytosol_7. MNXR95645_c7, encoded by HLX49_RS15425.
- MNXM3 + MNXM738571 -> MNXM40333 + MNXM1107828 in the cytosol_7. MNXR147576_c7, encoded by HLX49_RS16790.
- MNXM3 + MNXM76 + MNXM90668 -> MNXM1 + MNXM11 + MNXM728294 + MNXM741216 in the cytosol_7. MNXR146618_c7, encoded by HLX49_RS01725 or HLX49_RS04070 or HLX49_RS08690.
- MNXM3 + MNXM739527 + MNXM90751 -> MNXM1 + MNXM11 + MNXM728294 + MNXM741231 in the cytosol_7. MNXR153020_c7, encoded by HLX49_RS06605.
- MNXM3 + MNXM37 + MNXM71 -> MNXM1 + MNXM11 + MNXM728294 + MNXM741207 in the cytosol_7. MNXR145063_c7, encoded by HLX49_RS01740 or HLX49_RS16955.
- MNXM3 + MNXM29 + MNXM90340 -> MNXM1 + MNXM11 + MNXM728294 + MNXM741183 in the cytosol_7. MNXR145098_c7, encoded by HLX49_RS00580 or HLX49_RS03045 or HLX49_RS09485 or HLX49_RS10375.
- MNXM3 + MNXM1107769 + MNXM90878 -> MNXM1 + MNXM11 + MNXM728294 + MNXM741222 in the cytosol_7. MNXR145213_c7, encoded by HLX49_RS02525.
- MNXM3 + MNXM728337 + MNXM90879 -> MNXM1 + MNXM11 + MNXM728294 + MNXM741226 in the cytosol_7. MNXR145295_c7, no gene assigned.
- MNXM3 + MNXM1106761 + MNXM90880 -> MNXM1 + MNXM11 + MNXM728294 + MNXM739507 in the cytosol_7. MNXR145432_c7, encoded by HLX49_RS04190.
- MNXM3 + MNXM741664 + MNXM90753 -> MNXM1 + MNXM11 + MNXM728294 + MNXM741197 in the cytosol_7. MNXR146001_c7, encoded by HLX49_RS09750.
- MNXM3 + MNXM737787 + MNXM91028 -> 2 MNXM1 + MNXM11 + MNXM728294 + MNXM741353 in the cytosol_7. MNXR146418_c7, encoded by HLX49_RS16740.
- MNXM3 + MNXM142 + MNXM90883 -> 2 MNXM1 + MNXM11 + MNXM728294 + MNXM741236 in the cytosol_7. MNXR146548_c7, encoded by HLX49_RS08645.
- MNXM3 + MNXM741553 + MNXM90755 -> MNXM1 + MNXM11 + MNXM728294 + MNXM741203 in the cytosol_7. MNXR146604_c7, encoded by HLX49_RS08115.
- MNXM3 + MNXM199 + MNXM90885 -> MNXM1 + MNXM11 + MNXM728294 + MNXM741267 in the cytosol_7. MNXR146738_c7, encoded by HLX49_RS04190.
- MNXM3 + MNXM735438 + MNXM3700 -> 2 MNXM1 + MNXM11 + MNXM728294 + MNXM13 + MNXM735575 + MNXM162292 in the cytosol_7. MNXR148523_c7, encoded by HLX49_RS10380.
- MNXM3 + MNXM93335 -> MNXM40333 + MNXM93334 in the cytosol_7. MNXR135312_c7, encoded by HLX49_RS03820.
- MNXM3 + MNXM60 + MNXM96075 -> MNXM1 + MNXM9 + MNXM40333 + MNXM738259 in the cytosol_7. MNXR153113_c7, encoded by HLX49_RS01505.
- MNXM3 + MNXM1108206 + MNXM90752 -> MNXM1 + MNXM11 + MNXM728294 + MNXM730168 in the cytosol_7. MNXR153042_c7, encoded by (HLX49_RS00635 or HLX49_RS16835) and HLX49_RS16840.
- MNXM3 + MNXM741173 + MNXM90886 -> MNXM1 + MNXM11 + MNXM728294 + MNXM731037 in the cytosol_7. MNXR145083_c7, no gene assigned.
- MNXM3 + MNXM729132 -> MNXM11 + MNXM732889 in the cytosol_7. MNXR145439_c7, encoded by HLX49_RS03040 or HLX49_RS09490.
- MNXM732889 + MNXM91491 -> 2 MNXM1 + MNXM728294 + MNXM741254 in the cytosol_7. MNXR150070_c7, encoded by HLX49_RS00580 or HLX49_RS03045 or HLX49_RS09485 or HLX49_RS10375.
- MNXM3 + MNXM4939 -> MNXM40333 + MNXM90509 in the cytosol_7. MNXR97091_c7, encoded by HLX49_RS06845.
- MNXM3 + MNXM2902 -> MNXM40333 + MNXM737416 in the cytosol_7. MNXR135766_c7, encoded by HLX49_RS00955 or HLX49_RS10760.
- MNXM3 + MNXM4940 -> MNXM40333 + MNXM90512 in the cytosol_7. MNXR97093_c7, encoded by HLX49_RS00905 or HLX49_RS01585 or HLX49_RS14570.
- MNXM3 + MNXM3132 -> MNXM40333 + MNXM731669 in the cytosol_7. MNXR135768_c7, encoded by HLX49_RS01385.
- MNXM3 + MNXM3774 -> MNXM40333 + MNXM90510 in the cytosol_7. MNXR97097_c7, encoded by HLX49_RS01545.
- MNXM3 + MNXM4217 -> MNXM40333 + MNXM737491 in the cytosol_7. MNXR135770_c7, encoded by HLX49_RS02090.
- MNXM3 + MNXM3775 -> MNXM40333 + MNXM90511 in the cytosol_7. MNXR97100_c7, encoded by HLX49_RS02090.
- H2O + MNXM3 + MNXM1104453 + MNXM274 -> MNXM1 + MNXM9 + MNXM40333 + MNXM11 + MNXM1108016 in the cytosol_7. MNXR188489_c7, encoded by HLX49_RS16445.
- MNXM3 + MNXM727276 + MNXM750 -> MNXM1 + MNXM11 + MNXM728294 + MNXM1093479 in the cytosol_7. MNXR191037_c7, encoded by HLX49_RS14290.
- MNXM3 + MNXM727276 + MNXM65318 -> MNXM11 + MNXM728294 + MNXM90369 in the cytosol_7. MNXR136032_c7, encoded by HLX49_RS01545 or HLX49_RS04480.
- MNXM3 + MNXM727276 + MNXM236 -> MNXM1 + MNXM11 + MNXM728294 + MNXM1104352 in the cytosol_7. MNXR190231_c7, encoded by HLX49_RS00115 or HLX49_RS00905 or HLX49_RS11100 or HLX49_RS15215.
- H2O + MNXM1104352 -> MNXM1 + MNXM727276 + MNXM236 in the cytosol_7. MNXR190988_c7, encoded by HLX49_RS16920.
- MNXM727276 + MNXM733979 -> MNXM1104266 + MNXM738155 in the cytosol_7. MNXR111670_c7, encoded by HLX49_RS07780 or HLX49_RS16155.
- MNXM1104266 + MNXM1653 -> MNXM26 + MNXM1103616 in the cytosol_7. MNXR188245_c7, encoded by HLX49_RS03975 or HLX49_RS09945 or HLX49_RS10095 or HLX49_RS16540.
- MNXM26 + MNXM3159 -> MNXM1 + MNXM1104266 + MNXM1101251 in the cytosol_7. MNXR108580_c7_r, encoded by HLX49_RS08410.
- MNXM1104266 + MNXM124 -> MNXM1 + MNXM727276 + MNXM501 in the cytosol_7. MNXR188856_c7, encoded by HLX49_RS00815 or HLX49_RS06820 or HLX49_RS07370 or HLX49_RS07620 or HLX49_RS08420 or HLX49_RS10385 or HLX49_RS10390.
- MNXM727276 + MNXM738151 -> MNXM1 + MNXM1104266 + MNXM1104459 in the cytosol_7. MNXR111674_c7, encoded by HLX49_RS07780 or HLX49_RS16155.
- MNXM1104266 + MNXM124 -> MNXM1 + MNXM727276 + MNXM1679 in the cytosol_7. MNXR188858_c7, no gene assigned.
- MNXM727276 + MNXM1104572 -> MNXM1 + MNXM1104266 + MNXM1106160 in the cytosol_7. MNXR190507_c7, no gene assigned.
- MNXM1104266 + MNXM408 -> MNXM1 + MNXM727276 + MNXM600 in the cytosol_7. MNXR190922_c7, encoded by HLX49_RS01000 or HLX49_RS02945 or HLX49_RS06010 or HLX49_RS05990 or HLX49_RS06195 or HLX49_RS12535 or HLX49_RS12975 or HLX49_RS14125 or HLX49_RS14525.
- MNXM3 + MNXM727276 + MNXM402 -> MNXM1 + MNXM11 + MNXM728294 + MNXM1104435 in the cytosol_7. MNXR191000_c7, encoded by HLX49_RS08310.
- H2O + MNXM1104435 -> MNXM1 + MNXM727276 + MNXM402 in the cytosol_7. MNXR190982_c7, encoded by HLX49_RS08380 or HLX49_RS08375.
- MNXM727276 + MNXM8 + MNXM1137655 -> MNXM1 + MNXM10 + MNXM1104266 + MNXM75 in the cytosol_7. MNXR150554_c7, encoded by HLX49_RS00815 or HLX49_RS06820 or HLX49_RS07370 or HLX49_RS07620 or HLX49_RS08420 or HLX49_RS10385 or HLX49_RS10390.
- 2 MNXM1104266 + MNXM408 -> 2 MNXM1 + 2 MNXM727276 + MNXM4676 in the cytosol_7. MNXR136136_c7, encoded by HLX49_RS00815 or HLX49_RS06820 or HLX49_RS07370 or HLX49_RS07620 or HLX49_RS08420 or HLX49_RS10385 or HLX49_RS10390.
- MNXM3 + MNXM727276 + MNXM8601 -> MNXM1 + MNXM11 + MNXM728294 + MNXM18743 in the cytosol_7. MNXR136150_c7, encoded by HLX49_RS12685.
- MNXM3 + MNXM727276 + MNXM8600 -> MNXM1 + MNXM11 + MNXM728294 + MNXM16086 in the cytosol_7. MNXR136151_c7, encoded by HLX49_RS12685.
- MNXM3 + MNXM727276 + MNXM8602 -> MNXM1 + MNXM11 + MNXM728294 + MNXM18744 in the cytosol_7. MNXR136152_c7, encoded by HLX49_RS12685.
- MNXM3 + MNXM727276 + MNXM3990 -> MNXM11 + MNXM728294 + MNXM8749 in the cytosol_7. MNXR136347_c7, encoded by HLX49_RS02770 or HLX49_RS12105 or HLX49_RS12960.
- MNXM3 + MNXM727276 + MNXM4586 -> MNXM11 + MNXM728294 + MNXM8304 in the cytosol_7. MNXR136348_c7, encoded by HLX49_RS07290 or HLX49_RS13785 or HLX49_RS14670.
- MNXM3 + MNXM727276 + MNXM3272 -> MNXM11 + MNXM728294 + MNXM8751 in the cytosol_7. MNXR136349_c7, encoded by HLX49_RS02130 or HLX49_RS08420.
- MNXM3 + MNXM727276 + MNXM3273 -> MNXM11 + MNXM728294 + MNXM8753 in the cytosol_7. MNXR136350_c7, encoded by HLX49_RS04340 or HLX49_RS07290.
- MNXM3 + MNXM727276 + MNXM734130 -> MNXM11 + MNXM728294 + MNXM8755 in the cytosol_7. MNXR136352_c7, encoded by HLX49_RS02175 or HLX49_RS04340 or HLX49_RS07290.
- MNXM3 + MNXM727276 + MNXM1107708 -> MNXM1 + MNXM11 + MNXM728294 + 2 MNXM1105956 in the cytosol_7. MNXR151340_c7, encoded by HLX49_RS14290.
- H2O + 2 MNXM1105956 -> MNXM1 + MNXM727276 + MNXM1107708 in the cytosol_7. MNXR180668_c7, encoded by HLX49_RS15935.
- MNXM727276 + MNXM8 + MNXM1105058 -> MNXM10 + MNXM13 + MNXM1106156 in the cytosol_7. MNXR101667_c7, encoded by HLX49_RS08170.
- MNXM727276 + MNXM9096 -> MNXM1277 + MNXM1105985 in the cytosol_7. MNXR190920_c7_r, encoded by HLX49_RS00580 or HLX49_RS03045 or HLX49_RS09485 or HLX49_RS10375.
- MNXM1277 + MNXM1105985 -> MNXM727276 + MNXM738205 in the cytosol_7. MNXR135216_c7, encoded by HLX49_RS15575.
- MNXM727276 + MNXM730792 -> MNXM1104535 + MNXM1277 in the cytosol_7. MNXR190204_c7_r, encoded by HLX49_RS10600.
- MNXM1104535 + MNXM1277 -> MNXM727276 + MNXM730790 in the cytosol_7. MNXR153366_c7, encoded by HLX49_RS04190.
- MNXM727276 + MNXM1104695 -> MNXM1104266 + MNXM1092836 in the cytosol_7. MNXR190103_c7_r, encoded by HLX49_RS01000 or HLX49_RS02945 or HLX49_RS06010 or HLX49_RS05990 or HLX49_RS06195 or HLX49_RS12535 or HLX49_RS12975 or HLX49_RS14125 or HLX49_RS14525.
- MNXM735438 + MNXM1092836 -> MNXM732620 + MNXM1104631 in the cytosol_7. MNXR151473_c7, encoded by (HLX49_RS11470 or HLX49_RS13680 or HLX49_RS16745) and HLX49_RS11465 and (HLX49_RS13670 or HLX49_RS16735).
- H2O + MNXM1104631 -> MNXM1104681 in the cytosol_7. MNXR153436_c7_r, encoded by HLX49_RS01000 or HLX49_RS02945 or HLX49_RS06010 or HLX49_RS05990 or HLX49_RS06195 or HLX49_RS12535 or HLX49_RS12975 or HLX49_RS14125 or HLX49_RS14525.
- MNXM1104681 -> H2O + MNXM1104631 in the cytosol_7. MNXR153436_c7, encoded by HLX49_RS01000 or HLX49_RS00770 or HLX49_RS00710 or HLX49_RS02945 or HLX49_RS06010 or HLX49_RS05990 or HLX49_RS06195 or HLX49_RS12535 or HLX49_RS12975 or HLX49_RS14125 or HLX49_RS14525.
- 2 MNXM732620 -> 2 H2O + MNXM735438 in the cytosol_7. MNXR96455_c7, no gene assigned.
- MNXM735438 + 2 MNXM9868 -> 2 MNXM1 + 2 MNXM107 + 2 MNXM398 in the cytosol_7. MNXR102013_c7, encoded by HLX49_RS16735.
- MNXM735438 + MNXM222 -> MNXM732620 + MNXM69 in the cytosol_7. MNXR100338_c7, encoded by HLX49_RS06440.
- MNXM732620 + MNXM729800 -> 2 H2O + MNXM736417 in the cytosol_7. MNXR103159_c7, encoded by HLX49_RS07690.
- MNXM739527 + MNXM735438 -> H2O + MNXM13 + MNXM2617 in the cytosol_7. MNXR106583_c7, encoded by HLX49_RS14935.
- H2O + MNXM2617 -> MNXM729302 + MNXM1312 in the cytosol_7. MNXR154640_c7, encoded by HLX49_RS05295.
- H2O + MNXM1312 -> MNXM117 + MNXM192 in the cytosol_7. MNXR100467_c7, encoded by HLX49_RS03050.
- MNXM729302 + MNXM733981 -> 2 H2O + MNXM1 + MNXM5613 in the cytosol_7. MNXR145813_c7_r, encoded by HLX49_RS00580 or HLX49_RS03045 or HLX49_RS09485 or HLX49_RS10375.
- MNXM729302 + MNXM1105732 -> 2 H2O + MNXM1 + MNXM5613 in the cytosol_7. MNXR145814_c7_r, encoded by HLX49_RS01000 or HLX49_RS00770 or HLX49_RS00710 or HLX49_RS02945 or HLX49_RS06010 or HLX49_RS05990 or HLX49_RS06195 or HLX49_RS12535 or HLX49_RS12975 or HLX49_RS14125 or HLX49_RS14525.
- MNXM729302 + MNXM331 -> 2 H2O + MNXM1 + MNXM6272 in the cytosol_7. MNXR173257_c7_r, encoded by HLX49_RS00580 or HLX49_RS03045 or HLX49_RS09485 or HLX49_RS10375.
- MNXM729302 + MNXM1105731 -> 2 H2O + MNXM1 + MNXM5613 in the cytosol_7. MNXR173339_c7_r, no gene assigned.
- H2O + MNXM735438 + MNXM1107418 -> MNXM1 + MNXM726339 in the cytosol_7. MNXR144495_c7, no gene assigned.
- MNXM735438 + MNXM731896 -> MNXM1 + MNXM726701 in the cytosol_7. MNXR153135_c7, encoded by HLX49_RS01000 or HLX49_RS00770 or HLX49_RS00710 or HLX49_RS02945 or HLX49_RS06010 or HLX49_RS05990 or HLX49_RS06195 or HLX49_RS12535 or HLX49_RS12975 or HLX49_RS14125 or HLX49_RS14525.
- 3 MNXM735438 + 2 MNXM734792 -> 3 MNXM732620 + MNXM7176 in the cytosol_7. MNXR134324_c7, encoded by HLX49_RS04475.
- MNXM735438 + MNXM730546 -> MNXM5015 in the cytosol_7. MNXR151810_c7, encoded by HLX49_RS02915.
- MNXM735438 + MNXM1105120 -> MNXM732620 + MNXM731654 in the cytosol_7. MNXR139179_c7, encoded by HLX49_RS05295.
- 3 MNXM735438 + 2 MNXM351 -> 6 H2O + 2 MNXM1108136 in the cytosol_7. MNXR146109_c7, encoded by HLX49_RS14115.
- MNXM735438 + MNXM726720 -> MNXM730865 in the cytosol_7. MNXR145570_c7, encoded by HLX49_RS09310.
- MNXM735438 + MNXM961 -> MNXM1 + MNXM2927 in the cytosol_7. MNXR95032_c7, encoded by HLX49_RS12680.
- MNXM735438 + MNXM6850 -> MNXM1 + MNXM30800 in the cytosol_7. MNXR109552_c7, encoded by HLX49_RS03990.
- MNXM735438 + MNXM2332 -> MNXM1 + MNXM38063 in the cytosol_7. MNXR109554_c7, encoded by HLX49_RS03990.
- H2O + MNXM300 + MNXM735438 -> MNXM732620 + MNXM69 + MNXM255 in the cytosol_7. MNXR109895_c7, encoded by HLX49_RS06835.
- H2O + MNXM735438 + MNXM3668 -> MNXM732620 + MNXM69 + MNXM924 in the cytosol_7. MNXR109896_c7, encoded by HLX49_RS14090 or HLX49_RS15510.
- MNXM735438 + MNXM1373 -> MNXM727854 in the cytosol_7. MNXR149886_c7, encoded by HLX49_RS15425.
- MNXM735438 + MNXM732791 -> MNXM732620 + MNXM730326 in the cytosol_7. MNXR147254_c7, encoded by HLX49_RS00955 or HLX49_RS10760.
- H2O + MNXM735438 + MNXM2772 -> 2 MNXM1 + MNXM726339 + MNXM730246 in the cytosol_7. MNXR151920_c7, encoded by HLX49_RS03040 or HLX49_RS09490.
- MNXM735438 + MNXM1106160 -> MNXM732620 + MNXM1104633 in the cytosol_7. MNXR152839_c7, encoded by HLX49_RS09375.
- H2O + MNXM1104633 -> MNXM1106166 in the cytosol_7. MNXR192055_c7_r, encoded by HLX49_RS03040 or HLX49_RS09490.
- MNXM1106166 -> H2O + MNXM1104633 in the cytosol_7. MNXR192055_c7, encoded by HLX49_RS06735.
- MNXM735438 + MNXM1104283 -> MNXM732620 + MNXM1104173 in the cytosol_7. MNXR152835_c7, encoded by HLX49_RS08310.
- MNXM735438 + MNXM1104435 -> MNXM732620 + MNXM1104661 in the cytosol_7. MNXR152834_c7, encoded by HLX49_RS00725 or HLX49_RS03750.
- MNXM735438 + MNXM778 -> MNXM1 + MNXM732620 + MNXM731588 in the cytosol_7. MNXR147767_c7, no gene assigned.
- 4 MNXM735438 + 2 MNXM734792 -> 2 MNXM1 + 2 MNXM732620 + MNXM7176 + 2 MNXM1107908 in the cytosol_7. MNXR191237_c7, encoded by HLX49_RS13735.
- MNXM735438 + MNXM29 -> MNXM1 + MNXM732620 + MNXM1984 in the cytosol_7. MNXR111096_c7, encoded by HLX49_RS01000 or HLX49_RS00770 or HLX49_RS00710 or HLX49_RS02945 or HLX49_RS06010 or HLX49_RS05990 or HLX49_RS06195 or HLX49_RS12535 or HLX49_RS12975 or HLX49_RS14125 or HLX49_RS14525.
- MNXM1984 + MNXM730271 + MNXM622 -> 2 H2O + MNXM727945 + MNXM2758 in the cytosol_7. MNXR178013_c7, encoded by HLX49_RS16485.
- MNXM3 + MNXM727945 -> MNXM11 + MNXM8251 in the cytosol_7. MNXR177587_c7, encoded by HLX49_RS11820.
- 2 MNXM169 + MNXM683582 + MNXM8251 -> MNXM728294 + 2 MNXM178 + MNXM683581 + MNXM730271 in the cytosol_7. MNXR177586_c7, encoded by HLX49_RS05145.
- MNXM738068 + MNXM683581 -> MNXM1105732 + MNXM683582 in the cytosol_7. MNXR177585_c7, encoded by HLX49_RS05145.
- MNXM1105732 + MNXM12354 -> H2O + MNXM163857 in the cytosol_7. MNXR134413_c7_r, encoded by HLX49_RS02945 or HLX49_RS06010 or HLX49_RS05990 or HLX49_RS06195 or HLX49_RS12535 or HLX49_RS12975 or HLX49_RS14125.
- H2O + MNXM163857 -> MNXM1105732 + MNXM12354 in the cytosol_7. MNXR134413_c7, encoded by HLX49_RS07690.
- MNXM1105732 + MNXM434 -> MNXM23 + MNXM282 in the cytosol_7. MNXR109738_c7_r, encoded by HLX49_RS14090 or HLX49_RS15510.
- H2O + MNXM1104266 + MNXM20 -> MNXM1 + MNXM727276 + MNXM1104627 in the cytosol_7. MNXR188216_c7_r, encoded by HLX49_RS07030.
- MNXM727276 + MNXM731117 -> MNXM1104266 + MNXM738499 in the cytosol_7. MNXR111474_c7_r, encoded by HLX49_RS00580 or HLX49_RS03045 or HLX49_RS09485 or HLX49_RS10375.
- MNXM1104266 + MNXM458 -> MNXM26 + MNXM1104300 in the cytosol_7. MNXR147175_c7_r, encoded by HLX49_RS11605.
- MNXM26 + MNXM5116 -> H2O + MNXM1107574 in the cytosol_7. MNXR109369_c7_r, encoded by HLX49_RS03990.
- H2O + MNXM1107574 -> MNXM26 + MNXM5116 in the cytosol_7. MNXR109369_c7, encoded by HLX49_RS07780.
- MNXM26 + MNXM1104673 -> MNXM1 + MNXM1104266 + MNXM728199 in the cytosol_7. MNXR109645_c7_r, encoded by HLX49_RS02595.
- MNXM1104266 + MNXM729595 -> MNXM26 + MNXM1103802 in the cytosol_7. MNXR190492_c7_r, encoded by HLX49_RS00900.
- MNXM26 + MNXM738113 -> MNXM1 + MNXM1104266 + MNXM5523 in the cytosol_7. MNXR111417_c7_r, encoded by HLX49_RS00580 or HLX49_RS03045 or HLX49_RS09485 or HLX49_RS10375.
- MNXM1104266 + MNXM738155 -> MNXM727276 + MNXM733979 in the cytosol_7. MNXR111670_c7_r, encoded by HLX49_RS01545 or HLX49_RS04480 or HLX49_RS07165.
- MNXM727276 + MNXM731112 -> MNXM1104266 + MNXM738494 in the cytosol_7. MNXR111478_c7_r, encoded by HLX49_RS11755.
- MNXM727276 + MNXM731107 -> MNXM1104266 + MNXM731086 in the cytosol_7. MNXR111482_c7_r, encoded by HLX49_RS11755.
- MNXM727276 + MNXM91783 -> MNXM1104266 + MNXM1104405 in the cytosol_7. MNXR111520_c7_r, encoded by HLX49_RS04480 or HLX49_RS11040 or HLX49_RS13705.
- H2O + MNXM1104405 -> 2 MNXM1 + MNXM727276 + MNXM7161 in the cytosol_7. MNXR111752_c7, encoded by HLX49_RS04595.
- MNXM727276 + MNXM739237 -> MNXM1104266 + MNXM1106061 in the cytosol_7. MNXR111536_c7_r, encoded by HLX49_RS04480.
- MNXM727276 + MNXM1104147 -> MNXM1106156 + MNXM1103837 in the cytosol_7. MNXR188833_c7_r, encoded by HLX49_RS10020.
- MNXM26 + MNXM733979 -> MNXM2078 in the cytosol_7. MNXR111669_c7_r, encoded by HLX49_RS07020.
- MNXM2078 -> MNXM26 + MNXM733979 in the cytosol_7. MNXR111669_c7, encoded by HLX49_RS11755.
- MNXM26 + MNXM3159 -> MNXM1 + MNXM1104266 + MNXM733230 in the cytosol_7. MNXR116529_c7_r, encoded by HLX49_RS00955 or HLX49_RS10760.
- MNXM26 + MNXM3159 -> MNXM1 + MNXM1104266 + MNXM733231 in the cytosol_7. MNXR173359_c7_r, encoded by HLX49_RS13925.
- H2O + MNXM5116 -> MNXM1 + MNXM729302 + MNXM1107945 in the cytosol_7. MNXR153724_c7, encoded by HLX49_RS07165 or HLX49_RS13705 or HLX49_RS14570.
- MNXM1101474 + MNXM1107945 -> MNXM1 + MNXM1102128 + MNXM1103932 in the cytosol_7. MNXR108040_c7, no gene assigned.
- MNXM1103428 + MNXM1107945 -> MNXM1 + MNXM1104559 + MNXM1103932 in the cytosol_7. MNXR189916_c7, encoded by HLX49_RS07150.
- MNXM256 + MNXM730790 -> MNXM1024 + MNXM739428 in the cytosol_7. MNXR144603_c7_r, encoded by HLX49_RS00580 or HLX49_RS03045 or HLX49_RS09485 or HLX49_RS10375.
- MNXM1277 + MNXM1104451 -> MNXM1 + MNXM727276 + MNXM740469 in the cytosol_7. MNXR145034_c7, encoded by HLX49_RS06020 or HLX49_RS06915 or HLX49_RS10355 or HLX49_RS12070.
- MNXM1104531 + MNXM1277 -> MNXM727276 + MNXM740145 in the cytosol_7. MNXR153363_c7, encoded by HLX49_RS04235 or HLX49_RS10040 or HLX49_RS12125.
- MNXM256 + MNXM738205 -> MNXM1024 + MNXM739352 in the cytosol_7. MNXR142264_c7_r, encoded by HLX49_RS03040 or HLX49_RS09490.
- MNXM77 + MNXM75 -> MNXM1100295 in the cytosol_7. MNXR182851_c7_r, no gene assigned.
- MNXM1100295 -> MNXM77 + MNXM75 in the cytosol_7. MNXR182851_c7, encoded by HLX49_RS03790.
- MNXM77 + MNXM258 -> MNXM507505 in the cytosol_7. MNXR146784_c7_r, encoded by HLX49_RS02210.
- MNXM507505 -> MNXM77 + MNXM258 in the cytosol_7. MNXR146784_c7, no gene assigned.
- MNXM77 + MNXM732880 -> MNXM731750 in the cytosol_7. MNXR153527_c7_r, encoded by HLX49_RS10600.
- MNXM731750 -> MNXM77 + MNXM732880 in the cytosol_7. MNXR153527_c7, encoded by HLX49_RS06005.
- MNXM77 + MNXM435 -> MNXM1104787 in the cytosol_7. MNXR191073_c7_r, encoded by HLX49_RS04475.
- MNXM1104787 -> MNXM77 + MNXM435 in the cytosol_7. MNXR191073_c7, encoded by HLX49_RS01000 or HLX49_RS00710 or HLX49_RS02945 or HLX49_RS06010 or HLX49_RS05990 or HLX49_RS06195 or HLX49_RS12535 or HLX49_RS12975 or HLX49_RS14125 or HLX49_RS14525.
- H2O + MNXM8 + MNXM435 -> 2 MNXM1 + MNXM10 + MNXM732052 in the cytosol_7. MNXR100310_c7, encoded by HLX49_RS10760.
- H2O + MNXM507505 -> MNXM9 + MNXM733314 in the cytosol_7. MNXR146377_c7, encoded by HLX49_RS06380 or HLX49_RS08325.
- MNXM1101474 + MNXM733314 -> MNXM1 + MNXM1102128 + MNXM507505 in the cytosol_7. MNXR189046_c7, encoded by HLX49_RS08170.
- MNXM1103428 + MNXM733314 -> MNXM1 + MNXM1104559 + MNXM507505 in the cytosol_7. MNXR134292_c7, encoded by HLX49_RS09420.
- MNXM1100295 -> MNXM5554 in the cytosol_7. MNXR182850_c7_r, no gene assigned.
- MNXM5554 -> MNXM1100295 in the cytosol_7. MNXR182850_c7, encoded by HLX49_RS03790.
- MNXM3 + MNXM7958 -> MNXM40333 + MNXM6580 in the cytosol_7. MNXR136249_c7, no gene assigned.
- MNXM1103718 + MNXM6580 -> MNXM1 + MNXM11 + MNXM8379 in the cytosol_7. MNXR136216_c7, encoded by HLX49_RS02535.
- MNXM66 + MNXM8379 -> MNXM1103302 + MNXM11392 in the cytosol_7. MNXR136255_c7, encoded by HLX49_RS12695.
- H2O + MNXM11392 -> MNXM1 + MNXM9 + MNXM5129 in the cytosol_7. MNXR136261_c7, no gene assigned.
- MNXM3 + MNXM7956 -> MNXM40333 + MNXM6573 in the cytosol_7. MNXR136250_c7, no gene assigned.
- MNXM1103718 + MNXM6573 -> MNXM1 + MNXM11 + MNXM8377 in the cytosol_7. MNXR136217_c7, encoded by HLX49_RS02535.
- MNXM66 + MNXM8377 -> MNXM1103302 + MNXM11358 in the cytosol_7. MNXR136256_c7, encoded by HLX49_RS12695.
- H2O + MNXM11358 -> MNXM1 + MNXM9 + MNXM5124 in the cytosol_7. MNXR136262_c7, no gene assigned.
- MNXM3 + MNXM7961 -> MNXM40333 + MNXM6583 in the cytosol_7. MNXR136251_c7, no gene assigned.
- MNXM1103718 + MNXM6583 -> MNXM1 + MNXM11 + MNXM8382 in the cytosol_7. MNXR136218_c7, encoded by HLX49_RS02535.
- MNXM66 + MNXM8382 -> MNXM1103302 + MNXM11398 in the cytosol_7. MNXR136257_c7, encoded by HLX49_RS12695.
- H2O + MNXM11398 -> MNXM1 + MNXM9 + MNXM5132 in the cytosol_7. MNXR136263_c7, no gene assigned.
- H2O + MNXM728062 -> 2 MNXM1 + MNXM11 + MNXM1922 in the cytosol_7. MNXR145805_c7, no gene assigned.
- H2O + MNXM1922 -> MNXM9 + MNXM935 in the cytosol_7. MNXR102031_c7, encoded by HLX49_RS16445.
- MNXM741173 + MNXM1505 -> MNXM20 + MNXM1786 in the cytosol_7. MNXR105074_c7, encoded by HLX49_RS08410.
- MNXM20 + MNXM1786 -> MNXM741173 + MNXM1505 in the cytosol_7. MNXR105074_c7_r, encoded by HLX49_RS00580 or HLX49_RS03045 or HLX49_RS09485 or HLX49_RS10375.
- MNXM3 + MNXM741173 + MNXM1106084 -> MNXM1 + MNXM9 + MNXM40333 + MNXM1106155 in the cytosol_7. MNXR192627_c7, encoded by HLX49_RS12360.
- MNXM741173 + MNXM1093051 -> MNXM20 + MNXM741175 in the cytosol_7. MNXR102220_c7_r, no gene assigned.
- MNXM20 + MNXM733010 -> MNXM741173 + MNXM1106168 in the cytosol_7. MNXR148083_c7, encoded by HLX49_RS10600.
- MNXM741173 + MNXM1106168 -> MNXM20 + MNXM733010 in the cytosol_7. MNXR148083_c7_r, no gene assigned.
- MNXM20 + MNXM2224 -> MNXM741173 + MNXM2225 in the cytosol_7. MNXR110239_c7_r, encoded by HLX49_RS09225.
- MNXM741173 + MNXM404 -> MNXM20 + MNXM1106761 in the cytosol_7. MNXR192686_c7_r, encoded by HLX49_RS01000 or HLX49_RS00770 or HLX49_RS00710 or HLX49_RS02945 or HLX49_RS06010 or HLX49_RS05990 or HLX49_RS06195 or HLX49_RS12535 or HLX49_RS12975 or HLX49_RS14125 or HLX49_RS14525.
- MNXM840 + MNXM20 -> MNXM741173 + MNXM361 in the cytosol_7. MNXR97074_c7_r, encoded by HLX49_RS07690.
- MNXM741173 + MNXM732866 -> MNXM20 + MNXM199 in the cytosol_7. MNXR96230_c7_r, encoded by HLX49_RS11105 or HLX49_RS15210.
- MNXM20 + MNXM738804 -> MNXM741173 + MNXM276 in the cytosol_7. MNXR95923_c7_r, encoded by HLX49_RS00485.
- MNXM741173 + MNXM1458 -> MNXM37 + MNXM337 in the cytosol_7. MNXR95440_c7_r, encoded by HLX49_RS06940.
- MNXM337 -> MNXM737312 in the cytosol_7. MNXR153200_c7, encoded by HLX49_RS04835.
- MNXM37 + MNXM337 -> MNXM741173 + MNXM1458 in the cytosol_7. MNXR95440_c7, encoded by HLX49_RS04835.
- MNXM1458 -> MNXM1 + MNXM23 + MNXM421 in the cytosol_7. MNXR95436_c7, encoded by HLX49_RS01000 or HLX49_RS00770 or HLX49_RS02945 or HLX49_RS06010 or HLX49_RS05990 or HLX49_RS06195 or HLX49_RS12535 or HLX49_RS12975 or HLX49_RS14125 or HLX49_RS14525 or HLX49_RS16110.
- MNXM421 + MNXM728662 -> H2O + MNXM722728 in the cytosol_7. MNXR140386_c7, encoded by HLX49_RS00765.
- MNXM421 + MNXM727068 -> MNXM1 + MNXM11 + MNXM722728 in the cytosol_7. MNXR151976_c7, no gene assigned.
- MNXM741173 + MNXM263 -> MNXM20 + MNXM268 in the cytosol_7. MNXR95160_c7_r, encoded by HLX49_RS04760.
- MNXM741173 + MNXM162546 -> H2O + MNXM734248 in the cytosol_7. MNXR100134_c7_r, encoded by HLX49_RS03430.
- H2O + MNXM734248 -> MNXM741173 + MNXM162546 in the cytosol_7. MNXR100134_c7, encoded by HLX49_RS10700.
- MNXM162546 + MNXM2091 -> MNXM734248 + MNXM735848 in the cytosol_7. MNXR148422_c7_r, encoded by HLX49_RS07075.
- MNXM734248 + MNXM735848 -> MNXM162546 + MNXM2091 in the cytosol_7. MNXR148422_c7, encoded by HLX49_RS03865 and HLX49_RS16320.
- MNXM337 -> MNXM799 in the cytosol_7. MNXR100784_c7, encoded by HLX49_RS00915.
- MNXM799 -> MNXM23 + MNXM730078 in the cytosol_7. MNXR146373_c7, encoded by HLX49_RS15415.
- MNXM799 -> MNXM337 in the cytosol_7. MNXR100784_c7_r, encoded by HLX49_RS01180.
- H2O + MNXM3 + MNXM37 + MNXM6955 -> 3 MNXM1 + MNXM741173 + MNXM11 + MNXM728294 + MNXM5574 in the cytosol_7. MNXR95107_c7, encoded by HLX49_RS15650 or HLX49_RS17010.
- MNXM8 + MNXM734080 -> MNXM145 + MNXM10 + MNXM13 in the cytosol_7. MNXR113581_c7, no gene assigned.
- MNXM145 -> MNXM1104056 in the cytosol_7. MNXR189850_c7_r, no gene assigned.
- MNXM652 + MNXM1454 -> MNXM738804 in the cytosol_7. MNXR112155_c7_r, encoded by HLX49_RS00955 or HLX49_RS10760.
- MNXM652 + MNXM739517 -> MNXM1 + MNXM738804 + MNXM26 in the cytosol_7. MNXR152926_c7, encoded by HLX49_RS09425.
- MNXM738068 + MNXM820 -> MNXM1 + MNXM25 + MNXM729663 in the cytosol_7. MNXR147683_c7_r, encoded by HLX49_RS16740.
- H2O + MNXM729663 -> MNXM729302 + MNXM159 + MNXM738068 in the cytosol_7. MNXR151548_c7, encoded by HLX49_RS04155.
- H2O + MNXM729663 -> MNXM23 + MNXM729302 + MNXM123 in the cytosol_7. MNXR151505_c7, encoded by HLX49_RS10180 or HLX49_RS10190.
- MNXM123 + MNXM733156 -> MNXM738804 + MNXM1103841 in the cytosol_7. MNXR145603_c7, encoded by HLX49_RS02420.
- MNXM1103841 + MNXM1676 -> MNXM733156 + MNXM733066 in the cytosol_7. MNXR112794_c7_r, encoded by HLX49_RS00175 and (HLX49_RS11470 or HLX49_RS13680 or HLX49_RS16745) and HLX49_RS13675.
- MNXM733156 + MNXM733066 -> MNXM1103841 + MNXM1676 in the cytosol_7. MNXR112794_c7, encoded by HLX49_RS13925.
- MNXM123 + MNXM726753 -> MNXM1 + 2 MNXM738804 in the cytosol_7. MNXR145178_c7, encoded by HLX49_RS07290.
- MNXM123 -> MNXM1 + MNXM124865 + MNXM1454 in the cytosol_7. MNXR112153_c7, encoded by HLX49_RS07030.
- H2O + MNXM319 -> MNXM23 + MNXM729302 + MNXM123 in the cytosol_7. MNXR96469_c7, encoded by HLX49_RS00915.
- MNXM1104529 + MNXM733032 -> MNXM1104823 + MNXM1101902 in the cytosol_7. MNXR152763_c7, encoded by HLX49_RS05775 or HLX49_RS05935 or HLX49_RS16955.
- MNXM732923 + MNXM1334 -> MNXM9 + MNXM731932 in the cytosol_7. MNXR102639_c7, encoded by HLX49_RS01645.
- H2O + MNXM731932 -> MNXM23 + MNXM729302 + MNXM733066 in the cytosol_7. MNXR104316_c7, encoded by HLX49_RS00185.
- MNXM418 + MNXM1094289 + MNXM741334 -> MNXM1 + MNXM26 + MNXM726339 + MNXM738068 + MNXM729079 in the cytosol_7. MNXR152929_c7, encoded by HLX49_RS03295 or HLX49_RS11580.
- H2O + MNXM729079 + MNXM732587 -> MNXM741334 + MNXM735705 in the cytosol_7. MNXR148640_c7, encoded by HLX49_RS09750 or HLX49_RS09755.
- MNXM741334 + MNXM735705 -> H2O + MNXM729079 + MNXM732587 in the cytosol_7. MNXR148640_c7_r, encoded by HLX49_RS03040 or HLX49_RS09490.
- MNXM1104555 + MNXM741334 -> MNXM1 + MNXM1103458 + MNXM726339 + MNXM729079 in the cytosol_7. MNXR145906_c7, encoded by HLX49_RS09415.
- MNXM418 + MNXM741486 -> MNXM1 + MNXM26 + MNXM732924 in the cytosol_7. MNXR152863_c7, encoded by HLX49_RS07940.
- MNXM1104453 + MNXM733114 -> MNXM1 + MNXM11 + MNXM1101285 in the cytosol_7. MNXR145113_c7, encoded by HLX49_RS00440 or HLX49_RS09375.
- H2O + MNXM266 -> MNXM9 + MNXM704 in the cytosol_7. MNXR102033_c7, encoded by HLX49_RS06840.
- MNXM729018 + MNXM704 -> MNXM1 + MNXM735704 + MNXM266 in the cytosol_7. MNXR147616_c7, encoded by HLX49_RS06735 or HLX49_RS07480 or HLX49_RS12530.
- MNXM738702 + MNXM1218 -> MNXM5 + MNXM734080 in the cytosol_7. MNXR102540_c7, encoded by HLX49_RS06440.
- MNXM8 + MNXM988 -> MNXM1 + MNXM10 + MNXM153 in the cytosol_7. MNXR94842_c7, encoded by HLX49_RS04570 or HLX49_RS08290.
- H2O + MNXM8 + MNXM741240 -> 2 MNXM1 + MNXM10 + MNXM268 in the cytosol_7. MNXR151529_c7, encoded by HLX49_RS04120 or HLX49_RS04125.
- MNXM8 + MNXM684 -> 2 MNXM1 + MNXM10 + MNXM911 in the cytosol_7. MNXR94712_c7, encoded by HLX49_RS10440 or HLX49_RS13815 or HLX49_RS14135.
- 2 H2O + MNXM8 + MNXM1105901 -> 3 MNXM1 + MNXM10 + MNXM1107695 in the cytosol_7. MNXR145020_c7, encoded by HLX49_RS03905.
- H2O + MNXM8 + MNXM940 -> 2 MNXM1 + MNXM10 + MNXM738927 in the cytosol_7. MNXR104876_c7, encoded by HLX49_RS16485.
- MNXM8 + MNXM736064 -> 2 MNXM1 + MNXM10 + MNXM848 in the cytosol_7. MNXR100698_c7, encoded by HLX49_RS02865.
- H2O + MNXM8 + MNXM2992 -> 2 MNXM1 + MNXM10 + MNXM1103496 in the cytosol_7. MNXR109412_c7, encoded by HLX49_RS00585.
- H2O + MNXM8 + MNXM754 -> 2 MNXM1 + MNXM10 + MNXM982 in the cytosol_7. MNXR105208_c7, encoded by HLX49_RS05145.
- H2O + MNXM8 + MNXM858 -> 2 MNXM1 + MNXM10 + MNXM573 in the cytosol_7. MNXR96813_c7, encoded by HLX49_RS07780.
- MNXM8 + MNXM5666 -> 2 MNXM1 + MNXM10 + MNXM3108 in the cytosol_7. MNXR110812_c7, encoded by HLX49_RS06100.
- MNXM8 + MNXM1103553 -> MNXM1 + MNXM5 + MNXM1103285 in the cytosol_7. MNXR188483_c7, encoded by HLX49_RS05150.
- MNXM8 + MNXM286 -> MNXM1 + MNXM5 + MNXM735047 in the cytosol_7. MNXR101884_c7, encoded by HLX49_RS05150.
- MNXM8 + MNXM344 -> MNXM1 + MNXM5 + MNXM436 in the cytosol_7. MNXR101885_c7, encoded by HLX49_RS05150.
- MNXM8 + MNXM360 -> MNXM1 + MNXM5 + MNXM411 in the cytosol_7. MNXR101886_c7, encoded by HLX49_RS05150.
- MNXM8 + MNXM394 -> MNXM1 + MNXM5 + MNXM152 in the cytosol_7. MNXR101887_c7, encoded by HLX49_RS14615.
- MNXM8 + MNXM741109 -> MNXM10 + MNXM13 + MNXM404 in the cytosol_7. MNXR113436_c7, no gene assigned.
- 2 H2O + MNXM8 + MNXM1880 -> 2 MNXM1 + MNXM10 + MNXM192 in the cytosol_7. MNXR114986_c7, encoded by HLX49_RS03045 or HLX49_RS10375.
- MNXM8 + MNXM728793 -> MNXM1 + MNXM10 + MNXM172 in the cytosol_7. MNXR145013_c7_r, no gene assigned.
- MNXM738702 + MNXM4027 -> MNXM9 + MNXM5 + MNXM1453 in the cytosol_7. MNXR134428_c7, encoded by HLX49_RS09315.
- MNXM738702 + MNXM5925 -> MNXM5 + MNXM490899 + MNXM738068 in the cytosol_7. MNXR106738_c7, encoded by HLX49_RS09290 and HLX49_RS09280.
- 2 MNXM490899 + MNXM6293 -> MNXM729383 + MNXM18682 in the cytosol_7. MNXR135185_c7, encoded by HLX49_RS06530.
- 2 MNXM490899 + MNXM729081 -> MNXM729383 + MNXM741339 in the cytosol_7. MNXR145127_c7, encoded by HLX49_RS00115 or HLX49_RS11100 or HLX49_RS11665.
- MNXM1104555 + MNXM741339 -> MNXM1 + MNXM1103458 + MNXM726339 + MNXM729081 in the cytosol_7. MNXR145908_c7, encoded by HLX49_RS03250 or HLX49_RS03870 or HLX49_RS05550 or HLX49_RS14725.
- 2 MNXM490899 + MNXM727363 -> MNXM729383 + MNXM727373 in the cytosol_7. MNXR145133_c7_r, encoded by HLX49_RS12910.
- H2O + MNXM252 -> MNXM1 + MNXM465 in the cytosol_7. MNXR97428_c7, encoded by HLX49_RS02210.
- MNXM738112 -> H2O + MNXM737888 in the cytosol_7. MNXR111672_c7_r, encoded by HLX49_RS01045 or HLX49_RS04480 or HLX49_RS12105 or HLX49_RS13735.
- H2O + MNXM737888 -> MNXM738112 in the cytosol_7. MNXR111672_c7, encoded by HLX49_RS07780 or HLX49_RS16155.
- MNXM729189 -> H2O + MNXM728530 in the cytosol_7. MNXR147748_c7, no gene assigned.
- H2O + MNXM728530 -> MNXM729189 in the cytosol_7. MNXR147748_c7_r, encoded by HLX49_RS06530.
- MNXM89661 -> MNXM1107753 in the cytosol_7. MNXR191571_c7_r, encoded by HLX49_RS00955 or HLX49_RS10760.
- MNXM737787 -> MNXM23 + MNXM729302 in the cytosol_7. MNXR146410_c7, encoded by HLX49_RS08575 or HLX49_RS10825.
- MNXM737787 -> MNXM694 in the cytosol_7. MNXR104348_c7, encoded by HLX49_RS15980.
- MNXM694 -> MNXM737787 in the cytosol_7. MNXR104348_c7_r, encoded by HLX49_RS02275.
- MNXM737787 -> H2O + MNXM734499 in the cytosol_7. MNXR104344_c7, encoded by HLX49_RS07690.
- H2O + MNXM734499 -> MNXM23 + MNXM729302 in the cytosol_7. MNXR94778_c7, encoded by HLX49_RS07030.
- H2O + MNXM734499 -> MNXM737787 in the cytosol_7. MNXR104344_c7_r, encoded by HLX49_RS06910.
- MNXM737787 + MNXM1103753 -> H2O + MNXM29 + MNXM1103747 in the cytosol_7. MNXR112540_c7, encoded by HLX49_RS16485.
- MNXM726662 + MNXM987 -> MNXM736095 + MNXM3766 in the cytosol_7. MNXR111381_c7, encoded by HLX49_RS00580 or HLX49_RS03045 or HLX49_RS09485 or HLX49_RS10375.
- MNXM736095 + MNXM3766 -> MNXM726662 + MNXM987 in the cytosol_7. MNXR111381_c7_r, encoded by HLX49_RS00745.
- MNXM89612 -> H2O + MNXM1526 in the cytosol_7. MNXR100324_c7, encoded by HLX49_RS02445.
- MNXM89612 -> H2O + MNXM732881 in the cytosol_7. MNXR134251_c7, encoded by HLX49_RS14190.
- MNXM89612 -> H2O + MNXM732880 in the cytosol_7. MNXR173144_c7, encoded by HLX49_RS00955 or HLX49_RS10760.
- MNXM89612 -> H2O + MNXM909 in the cytosol_7. MNXR173145_c7, encoded by HLX49_RS00955 or HLX49_RS10760.
- MNXM1104721 -> H2O + MNXM1104717 in the cytosol_7. MNXR153431_c7, encoded by HLX49_RS01000 or HLX49_RS02945 or HLX49_RS06010 or HLX49_RS05990 or HLX49_RS06195 or HLX49_RS12535 or HLX49_RS12975 or HLX49_RS14125 or HLX49_RS14525.
- H2O + MNXM1104717 -> MNXM1104721 in the cytosol_7. MNXR153431_c7_r, encoded by HLX49_RS00440 or HLX49_RS09375.
- MNXM1105762 + MNXM1104717 -> MNXM1 + MNXM1105937 + MNXM1103616 in the cytosol_7. MNXR192173_c7_r, encoded by HLX49_RS09375.
- MNXM741109 -> MNXM730929 in the cytosol_7. MNXR113536_c7_r, encoded by HLX49_RS10745.
- MNXM730929 -> MNXM741109 in the cytosol_7. MNXR113536_c7, encoded by (HLX49_RS00630 or HLX49_RS16840) and (HLX49_RS03865 or HLX49_RS16320) and HLX49_RS14515.
- 2 MNXM731953 + MNXM727871 -> 2 MNXM1 + 2 MNXM731962 + MNXM1108062 in the cytosol_7. MNXR152479_c7, encoded by HLX49_RS03040 or HLX49_RS09490.
- MNXM1103104 + MNXM452 -> MNXM1 + MNXM1104823 + MNXM572 in the cytosol_7. MNXR190954_c7, encoded by HLX49_RS04905 and HLX49_RS04910.
- MNXM1104207 + MNXM452 -> MNXM1 + MNXM1103302 + MNXM572 in the cytosol_7. MNXR190952_c7, encoded by HLX49_RS03185.
- MNXM1104207 + MNXM344 -> MNXM1 + MNXM1103302 + MNXM436 in the cytosol_7. MNXR190904_c7, encoded by HLX49_RS10020.
- H2O + MNXM5271 -> MNXM1 + MNXM9 + MNXM145918 in the cytosol_7. MNXR135935_c7, encoded by HLX49_RS09335.
- MNXM66 + MNXM734067 -> MNXM1103302 + MNXM734046 in the cytosol_7. MNXR145989_c7, encoded by HLX49_RS14615.
- H2O + MNXM734046 -> MNXM1 + MNXM9 + MNXM734043 in the cytosol_7. MNXR145981_c7, encoded by HLX49_RS13925.
- MNXM66 + MNXM736318 -> MNXM1103302 + MNXM739996 in the cytosol_7. MNXR145991_c7, encoded by HLX49_RS14615.
- H2O + MNXM739996 -> MNXM1 + MNXM9 + MNXM739993 in the cytosol_7. MNXR145983_c7, encoded by HLX49_RS10155.
- MNXM66 + MNXM736454 -> MNXM1103302 + MNXM739999 in the cytosol_7. MNXR145993_c7, encoded by HLX49_RS14615.
- H2O + MNXM739999 -> MNXM1 + MNXM9 + MNXM737494 in the cytosol_7. MNXR145985_c7, encoded by HLX49_RS11855.
- MNXM66 + MNXM736321 -> MNXM1103302 + MNXM5269 in the cytosol_7. MNXR135940_c7, encoded by HLX49_RS14615.
- H2O + MNXM5269 -> MNXM1 + MNXM9 + MNXM162552 in the cytosol_7. MNXR135936_c7, encoded by HLX49_RS07600.
- MNXM66 + MNXM8381 -> MNXM1103302 + MNXM11396 in the cytosol_7. MNXR136258_c7, encoded by HLX49_RS12695.
- H2O + MNXM11396 -> MNXM1 + MNXM9 + MNXM5131 in the cytosol_7. MNXR136264_c7, no gene assigned.
- MNXM66 + MNXM8378 -> MNXM1103302 + MNXM11360 in the cytosol_7. MNXR136259_c7, encoded by HLX49_RS12695.
- H2O + MNXM11360 -> MNXM1 + MNXM9 + MNXM5125 in the cytosol_7. MNXR136265_c7, no gene assigned.
- MNXM66 + MNXM8380 -> MNXM1103302 + MNXM11394 in the cytosol_7. MNXR136260_c7, encoded by HLX49_RS12695.
- H2O + MNXM11394 -> MNXM1 + MNXM9 + MNXM5130 in the cytosol_7. MNXR136266_c7, no gene assigned.
- MNXM66 + MNXM1755 -> MNXM77 + MNXM1843 in the cytosol_7. MNXR137661_c7, encoded by HLX49_RS06735.
- MNXM66 + MNXM723089 -> MNXM77 + MNXM13204 in the cytosol_7. MNXR144907_c7, encoded by HLX49_RS00225 and (HLX49_RS11205 or HLX49_RS11185 or HLX49_RS11780) and (HLX49_RS11190 or HLX49_RS11785).
- MNXM66 + MNXM740100 -> MNXM77 + MNXM376 in the cytosol_7. MNXR137892_c7, encoded by HLX49_RS03865.
- H2O + MNXM5272 -> MNXM1 + MNXM9 + MNXM145672 in the cytosol_7. MNXR135934_c7, encoded by HLX49_RS00190.
- H2O + MNXM5266 -> MNXM1 + MNXM9 + MNXM162584 in the cytosol_7. MNXR135933_c7, encoded by HLX49_RS02800.
- MNXM1104453 + MNXM274 -> MNXM11 + MNXM1108016 in the cytosol_7. MNXR188491_c7, encoded by HLX49_RS00510.
- MNXM1104453 + MNXM235 -> MNXM1 + MNXM11 + MNXM1103557 in the cytosol_7. MNXR188600_c7, encoded by HLX49_RS16485.
- MNXM1104453 + MNXM736126 -> MNXM1 + MNXM11 + MNXM1103365 in the cytosol_7. MNXR152885_c7, encoded by HLX49_RS00245.
- MNXM1104453 + MNXM1156 -> MNXM11 + MNXM3196 in the cytosol_7. MNXR190476_c7, encoded by HLX49_RS01000 or HLX49_RS02945 or HLX49_RS06010 or HLX49_RS05990 or HLX49_RS06195 or HLX49_RS12535 or HLX49_RS12975 or HLX49_RS14125 or HLX49_RS14525.
- MNXM1104453 + MNXM1413 -> MNXM11 + MNXM6953 in the cytosol_7. MNXR111796_c7, encoded by HLX49_RS06735.
- MNXM1104453 + MNXM740930 -> MNXM11 + MNXM5574 in the cytosol_7. MNXR146535_c7, encoded by HLX49_RS14115.
- MNXM1104453 + MNXM736127 -> MNXM1 + MNXM11 + MNXM1103365 in the cytosol_7. MNXR152886_c7_r, encoded by HLX49_RS09310.
- MNXM83 + MNXM7283 -> MNXM1 + MNXM11 + MNXM7286 in the cytosol_7. MNXR112248_c7, encoded by HLX49_RS01000 or HLX49_RS02945 or HLX49_RS06010 or HLX49_RS05990 or HLX49_RS06195 or HLX49_RS12535 or HLX49_RS14525.